# Sulfur relay system - Saccharolobus islandicus HVE10/4
KEGG pathway sih04122
Organism: Saccharolobus islandicus HVE10/4 (Prokaryotes > Archaea > Thermoproteota > Saccharolobus)
Derived from the reference map by orthology, which does not show that the pathway is active here.
Class: Genetic Information Processing > Folding, sorting and degradation

Interactions and regulation (reference wiring, genes placed by orthology)
* SiH_0192 [moaX] binds SiH_1777 [moeB].
* SiH_0192 [moaX] activates SiH_0192 [moaX].

Genes
* SiH_2364: Rhodanese domain protein [K01011; EC 2.8.1.1, 2.8.1.2]
* SiH_1163: Rhodanese domain protein [K01011; EC 2.8.1.1, 2.8.1.2]
* SiH_0674: SirA family protein [K04085; EC 2.8.1.-]
* SiH_1063: SirA family protein [K04085; EC 2.8.1.-]
* SiH_2217: SirA family protein [K04085; EC 2.8.1.-]
* SiH_1717: molybdenum cofactor biosynthesis protein A [K03639; EC 4.1.99.22]
* SiH_0192: MoaD family protein [K21142; EC 2.8.1.12]
* SiH_1777: UBA/THIF-type NAD/FAD binding protein [K21029; EC 2.7.7.80]
* SiH_1317: molybdenum cofactor biosynthesis protein C [K03637; EC 4.6.1.17]
* SiH_2042: molybdenum cofactor synthesis domain protein [K03638; EC 2.7.7.75]
* SiH_1745: thiamine biosynthesis/tRNA modification protein ThiI [K03151; EC 2.8.1.4]
